Pathway: Xylene degradation - Pseudomonas protegens Cab57
KEGG pathway ppro00622
Organism: Pseudomonas protegens Cab57 (Prokaryotes > Bacteria > other Gammaproteobacteria > Pseudomonas)
Derived from the reference map by orthology, which does not show that the pathway is active here.
Class: Metabolism > Xenobiotics biodegradation and metabolism

Benzoate degradation, benzoate => catechol / methylbenzoate => methylcatechol (module M00551, complete in this genome)
Step 1: Benzoate => (1R,6S)-1,6-Dihydroxycyclohexa-2,4-diene-1-carboxylate. Benzoate + NADH + H+ + Oxygen <=> (1R,6S)-1,6-Dihydroxycyclohexa-2,4-diene-1-carboxylate + NAD+ (R05621, EC 1.14.12.10). Catalysed by benzoate/toluate 1,2-dioxygenase subunit alpha: PPC_3954; benzoate/toluate 1,2-dioxygenase subunit beta: xylYI (PPC_3953); benzoate/toluate 1,2-dioxygenase reductase component: PPC_3952.
Step 2: (1R,6S)-1,6-Dihydroxycyclohexa-2,4-diene-1-carboxylate => Catechol. (1R,6S)-1,6-Dihydroxycyclohexa-2,4-diene-1-carboxylate + NAD+ <=> Catechol + NADH + CO2 + H+ (R00813, EC 1.3.1.25). Catalysed by dihydroxycyclohexadiene carboxylate dehydrogenase: benD (PPC_3951).
Step 3: New starting compound: Toluate => cis-1,2-Dihydroxy-4-methylcyclohexa-3,5-diene-1-carboxylate. Toluate + Oxygen + NADH + H+ <=> cis-1,2-Dihydroxy-4-methylcyclohexa-3,5-diene-1-carboxylate + NAD+ (R05290, EC 1.14.12.-). Catalysed by benzoate/toluate 1,2-dioxygenase subunit alpha: PPC_3954; benzoate/toluate 1,2-dioxygenase subunit beta: xylYI; benzoate/toluate 1,2-dioxygenase reductase component: PPC_3952.
Step 4: cis-1,2-Dihydroxy-4-methylcyclohexa-3,5-diene-1-carboxylate => 4-Methylcatechol. cis-1,2-Dihydroxy-4-methylcyclohexa-3,5-diene-1-carboxylate + NAD+ <=> 4-Methylcatechol + CO2 + NADH + H+ (R05292, EC 1.3.1.67). Catalysed by dihydroxycyclohexadiene carboxylate dehydrogenase: benD.
Step 5: New starting compound: o-Toluate => 1,2-Dihydroxy-6-methylcyclohexa-3,5-dienecarboxylate. o-Toluate + Oxygen + NADH + H+ <=> 1,2-Dihydroxy-6-methylcyclohexa-3,5-dienecarboxylate + NAD+ (R05428, EC 1.14.12.-). Catalysed by benzoate/toluate 1,2-dioxygenase subunit alpha: PPC_3954; benzoate/toluate 1,2-dioxygenase subunit beta: xylYI; benzoate/toluate 1,2-dioxygenase reductase component: PPC_3952.
Step 6: 1,2-Dihydroxy-6-methylcyclohexa-3,5-dienecarboxylate => 2,3-Dihydroxytoluene. 1,2-Dihydroxy-6-methylcyclohexa-3,5-dienecarboxylate + NAD+ <=> 2,3-Dihydroxytoluene + NADH + CO2 + H+ (R05314, EC 1.3.1.68). Catalysed by dihydroxycyclohexadiene carboxylate dehydrogenase: benD.
Step 7: New starting compound: m-Methylbenzoate => 1,6-Dihydroxy-5-methylcyclohexa-2,4-dienecarboxylate. m-Methylbenzoate + NADH + Oxygen + H+ <=> 1,6-Dihydroxy-5-methylcyclohexa-2,4-dienecarboxylate + NAD+ (R05665, EC 1.14.12.-). Catalysed by benzoate/toluate 1,2-dioxygenase subunit alpha: PPC_3954; benzoate/toluate 1,2-dioxygenase subunit beta: xylYI; benzoate/toluate 1,2-dioxygenase reductase component: PPC_3952.
Step 8: 1,6-Dihydroxy-5-methylcyclohexa-2,4-dienecarboxylate => 2,3-Dihydroxytoluene. 1,6-Dihydroxy-5-methylcyclohexa-2,4-dienecarboxylate + NAD+ <=> 2,3-Dihydroxytoluene + CO2 + NADH + H+ (R05309, EC 1.3.1.-). Catalysed by dihydroxycyclohexadiene carboxylate dehydrogenase: benD.

Further reactions
2-Hydroxy-5-methyl-cis,cis-muconate <=> 2-Oxo-5-methyl-cis-muconate (R05389, EC 5.3.2.6). Catalysed by 4-oxalocrotonate tautomerase: dmpI (PPC_2702).
Toluate => cis-1,2-Dihydroxy-4-methylcyclohexa-3,5-diene-1-carboxylate. Toluate + Oxygen + NADPH + H+ <=> cis-1,2-Dihydroxy-4-methylcyclohexa-3,5-diene-1-carboxylate + NADP+ (R05291, EC 1.14.12.-). Catalysed by benzoate/toluate 1,2-dioxygenase subunit alpha: PPC_3954; benzoate/toluate 1,2-dioxygenase subunit beta: xylYI; benzoate/toluate 1,2-dioxygenase reductase component: PPC_3952.
cis-1,2-Dihydroxy-4-methylcyclohexa-3,5-diene-1-carboxylate => 4-Methylcatechol. cis-1,2-Dihydroxy-4-methylcyclohexa-3,5-diene-1-carboxylate + NADP+ <=> 4-Methylcatechol + CO2 + NADPH + H+ (R05293, EC 1.3.1.67). Catalysed by dihydroxycyclohexadiene carboxylate dehydrogenase: benD.

Modules complete in this genome
Benzoate degradation, benzoate => catechol / methylbenzoate => methylcatechol (M00551)
